One subsystem of 2702.167 (emmamglass/bacterialvaginosis_interactions), a genome-scale metabolic model of Gardnerella vaginalis: 6 reactions and 5 genes.
The model file names no subsystems; reactions are grouped by the subsystem or pathway that their identifiers have in BiGG, VMH, KEGG or MetaCyc, so a group may be only a fragment of its pathway.
Gene identifiers with a prefix, such as gvg:HMPREF0421_20441, appear to be sequence matches in KEGG and can belong to other species.

1. 6-Methylthiopurine 5'-Monophosphate Ribonucleotide:Diphosphate Phospho-D-Ribosyltransferase, EC 2.4.2.8
   6-Methylmercaptopurine + PRPP <-> 6-Methylthioinosine-5'-monophosphate + PPi + H+  (cytosol)
   Genes: gvg:HMPREF0421_20441

2. 6-Thioinosine 5'-Monophosphate:Diphosphate Phospho-D-Ribosyltransferase, EC 2.4.2.8
   Mercaptopurine + PRPP <-> 6-Thioinosine 5'-monophosphate + PPi + H+  (cytosol)
   Genes: gvg:HMPREF0421_20441

3. 6-thioinosine 5'-monophosphate:NAD+ oxidoreductase, EC 1.1.1.205
   H2O + NAD + 6-Thioinosine 5'-monophosphate <-> 6-Thioxanthine 5'-monophosphate + NADH + H+  (cytosol)
   Genes: gvh:HMPREF9231_0768 or gvg:HMPREF0421_20943

4. 6-Thioxanthine 5'-Monophosphate:L-Glutamine Amido-Ligase (Amp-Forming), EC 6.3.5.2
   6-Thioxanthine 5'-monophosphate + H2O + ATP + L-Glutamine <-> 6-Thioguanosine monophosphate + PPi + AMP + L-Glutamate + 3 H+  (cytosol)
   Genes: gvh:HMPREF9231_0973

5. 6-Thioguanosine Monophosphate:Diphosphate Phospho-D-Ribosyltransferase, EC 2.4.2.8
   Thioguanine + PRPP <-> PPi + H+ + 6-Thioguanosine monophosphate  (cytosol)
   Genes: gvg:HMPREF0421_20441

6. 5-fluorouridine:phosphate alpha-D-ribosyltransferase, EC 2.4.2.3
   Ribose 1-phosphate + 5-FU -> 5-Fluorouridine + Phosphate  (cytosol)
   Genes: atm:ANT_25940

Genes: gvh:HMPREF9231_0973, gvg:HMPREF0421_20441, atm:ANT_25940, gvh:HMPREF9231_0768, gvg:HMPREF0421_20943

Subsystem: Drug metabolism - other enzymes